Lysine metabolism in Escherichia coli KTE64
Subsystem of AGORA2 Escherichia coli KTE64, a genome-scale metabolic model of Escherichia coli KTE64, version 2.01. It holds 21 reactions and 25 genes.

1. Lysine biosynthesis AAA pathway 2/AcetylCoA to Lysine (ACCOALYS2)
   N2-Acetyl-L-aminoadipyl-delta-phosphate + NADPH -> N2-Acetyl-L-aminoadipate semialdehyde + NADP+ + phosphate  (cytosol)
   Genes: WP_001289165.1 or A1U1_RS06900 or WP_000799956.1

2. N2-(D-1-carboxylethyl)-L-lysine:NADP+ oxidoreductase (L-lysine-forming) (CELYSOR)
   H2O + Lysopine + NADP+ <-> H+ + L-lysine + NADPH + Pyruvate  (cytosol)
   Genes: A1U1_RS22995 or WP_001295331.1

3. Lysine 2,3-aminomutase (EC 5.4.3.2) (LYSAM)
   L-lysine <-> (3S)-3,6-Diaminohexanoate  (cytosol)
   Genes: A1U1_RS03035

4. lysine decarboxylase (LYSDC), EC 4.1.1.18
   H+ + L-lysine -> 1,5-Diaminopentane + CO2  (cytosol)
   Genes: (WP_001300904.1 or WP_000978649.1) or A1U1_RS03150 or A1U1_RS01030

5. Cadaverine aminotranferase (DAPAT)
   1,5-Diaminopentane + 2-Oxoglutarate -> L-glutamate + H2O + H+ + Piperideine  (cytosol)

6. 5-aminopentanoate:2-oxoglutarate aminotransferase (APTNAT), EC 2.6.1.48
   5-Aminopentanoate + 2-Oxoglutarate <-> L-glutamate + 5-Oxopentanoate  (cytosol)

7. succinyldiaminopimelate transaminase (SDPTA), EC 2.6.1.17
   2-Oxoglutarate + N-Succinyl-LL-2,6-diaminoheptanedioate <-> L-glutamate + N-Succinyl-2-L-amino-6-oxoheptanedioate  (cytosol)
   Genes: 1182671.3.3621_8.peg

8. glutarate-semialdehyde:NAD+ oxidoreductase (OXPTNDH), EC 1.2.1.20
   H2O + NAD+ + 5-Oxopentanoate <-> Glutarate + 2 H+ + NADH  (cytosol)

9. glutaryl-CoA synthetase (GLCOAS), EC 6.2.1.6
   ATP + CoA + Glutarate -> ADP + glutaryl-CoA(5-) + phosphate  (cytosol)

10. Piperideine dehydrogenase (PPRDNDH), EC 1.5.1
   2 H2O + NAD+ + Piperideine -> 5-Aminopentanoate + H+ + NADH  (cytosol)

11. Lysine racemase (LYSR)
   L-lysine <-> D-lysine  (cytosol)
   Genes: A1U1_RS12435 or A1U1_RS04715

12. D-2,6-Diaminohexanoic acid 5,6-aminomutase (DAHAM)
   D-lysine <-> 2,5-Diaminohexanoate  (cytosol)
   Genes: WP_000045305.1

13. 4-hydroxy-tetrahydrodipicolinate synthase (4HTHDS)
   L-Aspartate 4-semialdehyde + Pyruvate <-> 4-hydroxy-tetrahydrodipicolinate + H2O + H+  (cytosol)
   Genes: 1182671.3.2658.peg or 1182671.3.4565.peg

14. 4-hydroxy-tetrahydrodipicolinate reductase (4HTHDR)
   4-hydroxy-tetrahydrodipicolinate + H+ + NADH <-> H2O + NAD+ + 2,3,4,5-Tetrahydrodipicolinate  (cytosol)
   Genes: 1182671.3.4795.peg

15. tetrahydrodipicolinate succinylase (THDPS), EC 2.3.1.117
   H2O + Succinyl-CoA + 2,3,4,5-Tetrahydrodipicolinate -> CoA + N-Succinyl-2-L-amino-6-oxoheptanedioate  (cytosol)
   Genes: 1182671.3.4939.peg

16. N-acetyl-L,L-diaminopimelate deacetylase (DAPDA), EC 3.5.1.47
   H2O + N6-Acetyl-LL-2,6-diaminoheptanedioate <-> LL-2,6-Diaminoheptanedioate + Acetate  (cytosol)
   Genes: 1182671.3.4130_17.peg

17. diaminopimelate epimerase (DAPE), EC 5.1.1.7
   LL-2,6-Diaminoheptanedioate <-> meso-2,6-Diaminoheptanedioate  (cytosol)
   Genes: WP_001160654.1 or A1U1_RS04895

18. diaminopimelate decarboxylase (DAPDC), EC 4.1.1.20
   meso-2,6-Diaminoheptanedioate + H+ -> CO2 + L-lysine  (cytosol)
   Genes: 1182671.3.2287_21.peg or 1182671.3.4148_22.peg

19. HMR 6975 (HMR_6975), EC 2.1.1.43
   S-Adenosyl-L-methionine + Peptidyl-L-lysine -> Protein N6-Methyl-L-Lysine + S-Adenosyl-L-homocysteine  (cytosol)
   Genes: A1U1_RS12955

20. S-Adenosyl-L-Methionine:Cytochrome-C-L-Lysine N6-Methyltransferase (HMR_6976), EC 2.1.1.43
   Protein N6-Methyl-L-Lysine + S-Adenosyl-L-methionine -> Protein N6,N6-dimethyl-L-lysine + S-Adenosyl-L-homocysteine  (cytosol)
   Genes: A1U1_RS12955

21. succinyl-diaminopimelate desuccinylase (SDPDS), EC 3.5.1.18
   H2O + N-Succinyl-LL-2,6-diaminoheptanedioate -> LL-2,6-Diaminoheptanedioate + Succinate  (cytosol)
   Genes: 1182671.3.2651.peg

Genes: 1182671.3.4795.peg, 1182671.3.2658.peg, 1182671.3.4565.peg, WP_001289165.1, A1U1_RS06900, WP_000799956.1, A1U1_RS22995, WP_001295331.1, WP_000045305.1, 1182671.3.4130_17.peg, 1182671.3.2287_21.peg, 1182671.3.4148_22.peg, WP_001160654.1, A1U1_RS04895, A1U1_RS12955, A1U1_RS03035, WP_001300904.1, WP_000978649.1, A1U1_RS03150, A1U1_RS01030, A1U1_RS12435, A1U1_RS04715, 1182671.3.2651.peg, 1182671.3.3621_8.peg, 1182671.3.4939.peg